Ubiquinone and other terpenoid-quinone biosynthesis in Enterococcus faecalis T13
Subsystem of AGORA2 Enterococcus faecalis T13, a genome-scale metabolic model of Enterococcus faecalis T13, version 2.01. It holds 24 reactions and 10 genes.

1. Chorismate pyruvate lyase (CHRPL), EC 4.1.3.40
   chorismate -> 4-hydroxybenzoate + Pyruvate  (cytosol)

2. Hydroxybenzoate octaprenyltransferase (HBZOPT), EC 2.5.1.39
   4-hydroxybenzoate + all-trans-Octaprenyl diphosphate -> 3-Octaprenyl-4-hydroxybenzoate + Diphosphate  (cytosol)

3. Octaprenyl-hydroxybenzoate decarboxylase (OPHBDC), EC 4.1.1.-
   3-Octaprenyl-4-hydroxybenzoate + H+ -> 2-Octaprenylphenol + CO2  (cytosol)

4. 2-Octaprenylphenol hydroxylase (anaerobic) (OPHHX3)
   2-Octaprenylphenol + 2 ATP + 3 H2O + NAD+ -> 2-Octaprenyl-6-hydroxyphenol + 2 ADP + 3 H+ + NADH + 2 phosphate  (cytosol)

5. 2-octaprenyl-6-hydroxyphenol methylase (OHPHM), EC 2.1.1.222, 2.1.1.64
   2-Octaprenyl-6-hydroxyphenol + S-Adenosyl-L-methionine -> 2-Octaprenyl-6-methoxyphenol + S-Adenosyl-L-homocysteine + H+  (cytosol)

6. 2-octaprenyl-6-methoxyphenol hydroxylase (anaerobic) (OMPHHX3), EC 1.14.13.-
   2-Octaprenyl-6-methoxyphenol + 2 ATP + 3 H2O + NAD+ -> 2-Octaprenyl-6-methoxy-1,4-benzoquinol + 2 ADP + 3 H+ + NADH + 2 phosphate  (cytosol)

7. 2-Octaprenyl-6-methoxy-benzoquinol methylase (OMBZLM), EC 2.1.1.201
   2-Octaprenyl-6-methoxy-1,4-benzoquinol + S-Adenosyl-L-methionine -> 2-Octaprenyl-3-methyl-6-methoxy- 1,4-benzoquinol + S-Adenosyl-L-homocysteine + H+  (cytosol)

8. 2-Octaprenyl-3-methyl-6-methoxy-1,4-benzoquinol hydroxylase (anaerobic) (OMMBLHX3), EC 1.14.13.-
   2-Octaprenyl-3-methyl-6-methoxy- 1,4-benzoquinol + 2 ATP + 3 H2O + NAD+ -> 2-Octaprenyl-3-methyl-5-hydroxy-6-methoxy-1,4-benzoquinol + 2 ADP + 3 H+ + NADH + 2 phosphate  (cytosol)

9. 3-Dimethylubiquinonol 3-methyltransferase (DMQMT), EC 2.1.1.64
   2-Octaprenyl-3-methyl-5-hydroxy-6-methoxy-1,4-benzoquinol + S-Adenosyl-L-methionine -> S-Adenosyl-L-homocysteine + H+ + Ubiquinol-8  (cytosol)

10. S-adenosylmethione,2-demthylmenaquinone methyltransferase (menaquinone 7) (AMMQT72)
   S-Adenosyl-L-homocysteine + Menaquinol 7 + NADP+ -> 2-Demethylmenaquinone 7 + S-Adenosyl-L-methionine + NADPH  (cytosol)

11. 1,4-dihydroxy-2-naphthoate polyprenyltransferase (DHNAOT7), EC 2.5.1.74
   2-Demethylmenaquinone 7 + CO2 + NADH + Diphosphate -> 1,4-Dihydroxy-2-naphthoate + all-trans-Heptaprenyl diphosphate + NAD+  (cytosol)

12. 1,4-dihydroxy-2-naphthoate octaprenyltransferase (DHNAOT)
   1,4-Dihydroxy-2-naphthoate + all-trans-Octaprenyl diphosphate -> 2-Demethylmenaquinone 8 + CO2 + H+ + Diphosphate  (cytosol)
   Genes: 1158663.3.1719.peg or 1158663.3.2592.peg

13. S-adenosylmethione:2-demthylmenaquinone methyltransferase (menaquinone 8) (AMMQT8r)
   2-Demethylmenaquinone 8 + S-Adenosyl-L-methionine <-> S-Adenosyl-L-homocysteine + H+ + Menaquinone 8  (cytosol)

14. 1,4-dihydroxy-2-naphthoate octaprenyltransferase (DHNAOT4), EC 2.5.1.74
   1,4-Dihydroxy-2-naphthoate + H+ + all-trans-Octaprenyl diphosphate -> 2-Demethylmenaquinol 8 + CO2 + Diphosphate  (cytosol)

15. S-adenosylmethione:2-demthylmenaquinole methyltransferase (menaquinone 8) (AMMQLT8), EC 2.1.1.163
   2-Demethylmenaquinol 8 + S-Adenosyl-L-methionine -> S-Adenosyl-L-homocysteine + H+ + Menaquinol 8  (cytosol)

16. 2 succinyl 6 hydroxy 2 4 cyclohexadiene 1 carboxylate synthase (2S6HCC), EC 4.2.99.20, 2.2.1.9
   2-Oxoglutarate + H+ + Isochorismate <-> 2-Succinyl-6-hydroxy-2,4-cyclohexadiene-1-carboxylate + CO2 + Pyruvate  (cytosol)

17. O-succinylbenzoate-CoA synthase (SUCBZS), EC 4.2.1.-
   2-Succinyl-6-hydroxy-2,4-cyclohexadiene-1-carboxylate -> H2O + o-Succinylbenzoate  (cytosol)
   Genes: 1158663.3.394.peg or 1158663.3.649.peg

18. o-succinylbenzoate-CoA ligase (SUCBZL), EC 6.2.1.26
   ATP + CoA + o-Succinylbenzoate -> AMP + Diphosphate + O-Succinylbenzoyl-CoA  (cytosol)
   Genes: 1158663.3.390.peg

19. 1,4-dihydroxy-2-naphthoyl-CoA synthase (DHNAS)
   H+ + O-Succinylbenzoyl-CoA -> 1,4-Dihydroxy-2-naphthoyl-CoA + H2O  (cytosol)
   Genes: UMI_RS05100

20. 1,4-dihydroxy-2-naphthoyl-CoA hydrolase (NCOAH)
   1,4-Dihydroxy-2-naphthoyl-CoA + H2O -> CoA + 1,4-Dihydroxy-2-naphthoate + H+  (cytosol)

21. naphthoate synthase (NPHS), EC 4.1.3.36
   O-Succinylbenzoyl-CoA -> CoA + 1,4-Dihydroxy-2-naphthoate  (cytosol)
   Genes: 1158663.3.389.peg

22. isochorismate synthase (ICHORS), EC 5.4.99.6
   chorismate <-> Isochorismate  (cytosol)
   Genes: 1158663.3.391.peg

23. 2-succinyl-5-enolpyruvyl-6-hydroxy-3-cyclohexene-1-carboxylic-acid synthase (SEPHCHS), EC 2.2.1.9
   2-Oxoglutarate + H+ + Isochorismate -> 2-Succinyl-5-enolpyruvyl-6-hydroxy-3-cyclohexene-1-carboxylate + CO2  (cytosol)
   Genes: 1158663.3.392.peg

24. 2-succinyl-6-hydroxy-2,4-cyclohexadiene-1-carboxylate synthase (SHCHCS3), EC 4.2.99.20
   2-Succinyl-5-enolpyruvyl-6-hydroxy-3-cyclohexene-1-carboxylate -> 2-Succinyl-6-hydroxy-2,4-cyclohexadiene-1-carboxylate + Pyruvate  (cytosol)
   Genes: 1158663.3.393.peg

Genes: 1158663.3.1719.peg, 1158663.3.2592.peg, UMI_RS05100, 1158663.3.391.peg, 1158663.3.389.peg, 1158663.3.392.peg, 1158663.3.393.peg, 1158663.3.390.peg, 1158663.3.394.peg, 1158663.3.649.peg